Ruminococcus flavefaciens FD-1 (cgj-tang/MAMBO_MCMC_run): Terpenoid backbone biosynthesis
Organism: Ruminococcus flavefaciens
4 reactions and 3 genes.
The model file names no subsystems; reactions are grouped by the subsystem or pathway that their identifiers have in BiGG, VMH, KEGG or MetaCyc, so a group may be only a fragment of its pathway.

1. 1-deoxy-D-xylulose reductoisomerase, reversible, EC 1.1.1.267
   1-deoxy-D-xylulose 5-phosphate + H+ + NADPH ⇌ 2-C-methyl-D-erythritol 4-phosphate + NADP+  (cytosol)
   Genes: g.2724.peg.1672 [g264]

2. geranylgeranyltranstransferase, EC 2.5.1.81
   2-trans,6-trans,10-trans-geranylgeranyl diphosphate(3-) + Isopentenyl diphosphate → all-trans-Pentaprenyl diphosphate + Diphosphate  (cytosol)
   Genes: g.2724.peg.3756 [g252] or g.2724.peg.2308 [g292]

3. trans-pentaprenyltranstransferase, EC 2.5.1.90
   Isopentenyl diphosphate + all-trans-Pentaprenyl diphosphate → all-trans-Hexaprenyl diphosphate + Diphosphate  (cytosol)
   Genes: g.2724.peg.3756 [g252] or g.2724.peg.2308 [g292]

4. all-trans-Heptaprenyltransferase, EC 2.5.1.90
   all-trans-Heptaprenyl diphosphate + Isopentenyl diphosphate → all-trans-Octaprenyl diphosphate + Diphosphate  (cytosol)
   Genes: g.2724.peg.3756 [g252]